Spontaneous in Pseudomonas putida KT2440
Subsystem of model_ppu4 (SystemsBioinformatics/pub-data), a genome-scale metabolic model of Pseudomonas putida KT2440. It holds 132 reactions and 12 genes.

1. R08372 (1-Hydroxyalkyl-sn-glycerol<=>Aldehyde+Glycerol) (001463)
   1-Hydroxyalkyl-sn-glycerol <-> Aldehyde + Glycerol  (C 00001)

2. R04769 (7-O-Acetylsalutaridinol<=>Thebaine+Acetate) (002341)
   7-O-Acetylsalutaridinol <-> Thebaine + Acetate  (C 00001)

3. R02317 ((S)-2,3,4,5-Tetrahydropyridine-2-carboxylate+H2O<=>L-2-Aminoadipate6-semialdehyde) (001007)
   (S)-2,3,4,5-Tetrahydropyridine-2-carboxylate + H2O <-> L-2-Aminoadipate 6-semialdehyde  (C 00001)

4. R08361 (Trypanothione+Tryparedoxindisulfide<=>Trypanothionedisulfide+Tryparedoxin) (001499)
   Trypanothione + Tryparedoxin disulfide <-> Tryparedoxin + Trypanothione disulfide  (C 00001)

5. R08358 (Trypanothione+Dehydroascorbate<=>Trypanothionedisulfide+Ascorbate) (001943)
   Dehydroascorbate + Trypanothione <-> Trypanothione disulfide + Ascorbate  (C 00001)

6. R00647 (Ascorbate<=>L-xylo-Hexulonolactone) (005814)
   Ascorbate <-> L-xylo-Hexulonolactone  (C 00001)

7. R07679 (Ascorbate+2Ferricytochromec<=>Dehydroascorbate+2Ferrocytochromec+2H+) (003516)
   2 Ferricytochrome c + Ascorbate <-> Dehydroascorbate + 2 Ferrocytochrome c + 2 H+  (C 00001)

8. R10914 (Nitroxyl+2Ferrocytochromec+Oxygen+H+<=>Nitrite+2Ferricytochromec+H2O) (005270)
   2 Ferrocytochrome c + Nitroxyl + H+ + Oxygen <-> 2 Ferricytochrome c + H2O + Nitrite  (C 00001)

9. R03186 (2Monodehydroascorbate<=>Dehydroascorbate+Ascorbate) (009514)
   2 Monodehydroascorbate <-> Dehydroascorbate + Ascorbate  (C 00001)

10. R09885 (9alpha-Hydroxyandrosta-1,4-diene-3,17-dione<=>3-Hydroxy-9,10-secoandrosta-1,3,5(10)-triene-9,17-dione) (000611)
   9alpha-Hydroxyandrosta-1,4-diene-3,17-dione <-> 3-Hydroxy-9,10-secoandrosta-1,3,5(10)-triene-9,17-dione  (C 00001)

11. R08976 (C-13(2)-Carboxypyropheophorbidea<=>Pyropheophorbidea+CO2) (003230)
   C-13(2)-Carboxypyropheophorbide a <-> Pyropheophorbide a + CO2  (C 00001)

12. R03672 (L-Dopachrome+3,4-Dihydroxy-L-phenylalanine<=>2-Carboxy-2,3-dihydro-5,6-dihydroxyindole+Dopaquinone) (000861)
   3,4-Dihydroxy-L-phenylalanine + L-Dopachrome <-> Dopaquinone + 2-Carboxy-2,3-dihydro-5,6-dihydroxyindole  (C 00001)

13. R08821 (2-Carboxy-2,3-dihydro-5,6-dihydroxyindole+Betalamicacid<=>Betanidin+H2O) (004115)
   2-Carboxy-2,3-dihydro-5,6-dihydroxyindole + Betalamic acid <-> Betanidin + H2O  (C 00001)

14. R08829 (Dopaxanthinquinone<=>Betanidin) (004077)
   Dopaxanthin quinone <-> Betanidin  (C 00001)

15. R02962 (Dopaquinone<=>2-Carboxy-2,3-dihydro-5,6-dihydroxyindole) (007775)
   Dopaquinone <-> 2-Carboxy-2,3-dihydro-5,6-dihydroxyindole  (C 00001)

16. R03674 (L-Dopachrome<=>5,6-Dihydroxyindole+CO2) (000866)
   L-Dopachrome <-> 5,6-Dihydroxyindole + CO2  (C 00001)

17. R08698 (Dehydroalanine+H2O<=>Pyruvate+Ammonia) (005420)
   Dehydroalanine + H2O <-> Pyruvate + Ammonia  (C 00001)

18. R11099 (2-Iminopropanoate+H2O<=>Pyruvate+Ammonia) (007457)
   2-Iminopropanoate + H2O <-> Pyruvate + Ammonia  (C 00001)
   Genes: PP_0297 or PP_3144

19. R10854 (Furan-2,5-dicarbaldehyde+H2O<=>5-(Dihydroxymethyl)furan-2-carbaldehyde) (000633)
   Furan-2,5-dicarbaldehyde + H2O <-> 5-(Dihydroxymethyl)furan-2-carbaldehyde  (C 00001)

20. R11049 (5-(N-Methyl-4,5-dihydro-1H-pyrrol-2-yl)pyridin-2-ol+H2O<=>6-Hydroxypseudooxynicotine) (007837)
   5-(N-Methyl-4,5-dihydro-1H-pyrrol-2-yl)pyridin-2-ol + H2O <-> 6-Hydroxypseudooxynicotine  (C 00001)

21. R11550 (6-Hydroxyferuloyl-CoA<=>Scopoletin+CoA) (010016)
   6-Hydroxyferuloyl-CoA <-> CoA + Scopoletin  (C 00001)

22. R12310 (2,4-Dihydroxycinnamoyl-CoA<=>Umbelliferone+CoA) (007610)
   2,4-Dihydroxycinnamoyl-CoA <-> CoA + Umbelliferone  (C 00001)

23. R01652 (4-Methyl-2-oxopentanoate+CO2<=>(2S)-2-Isopropyl-3-oxosuccinate) (007607)
   CO2 + 4-Methyl-2-oxopentanoate <-> (2S)-2-Isopropyl-3-oxosuccinate  (C 00001)

24. R09433 (4-Hydroxy-4-(methylnitrosoamino)-1-(3-pyridinyl)-1-butanone<=>4-Oxo-1-(3-pyridyl)-1-butanone+N-Nitrosomethanamine) (008953)
   4-Hydroxy-4-(methylnitrosoamino)-1-(3-pyridinyl)-1-butanone <-> 4-Oxo-1-(3-pyridyl)-1-butanone + N-Nitrosomethanamine  (C 00001)

25. R09434 (1-(Methylnitrosoamino)-4-(3-pyridinyl)-1,4-butanediol<=>5-(3-Pyridyl)-2-hydroxytetrahydrofuran+N-Nitrosomethanamine) (008957)
   1-(Methylnitrosoamino)-4-(3-pyridinyl)-1,4-butanediol <-> 5-(3-Pyridyl)-2-hydroxytetrahydrofuran + N-Nitrosomethanamine  (C 00001)

26. R11947 (S-Sulfinatoglutathione+H2O<=>Glutathione+Sulfite) (002167)
   S-Sulfinatoglutathione + H2O <-> Glutathione + Sulfite  (C 00001)

27. R09367 (Selenite+4Glutathione+2H+<=>Selenodiglutathione+Glutathionedisulfide+3H2O) (009228)
   Selenite + 4 Glutathione + 2 H+ <-> Glutathione disulfide + Selenodiglutathione + 3 H2O  (C 00001)

28. R09368 (Selenodiglutathione+Glutathione<=>Glutathioselenol+Glutathionedisulfide) (009231)
   Selenodiglutathione + Glutathione <-> Glutathione disulfide + Glutathioselenol  (C 00001)

29. R11739 (1-aci-Nitro-2-phenylethane+Glutathione<=>S-[(Z)-N-Hydroxy(phenyl)acetimidoyl]-L-glutathione+H2O) (008871)
   1-aci-Nitro-2-phenylethane + Glutathione <-> S-[(Z)-N-Hydroxy(phenyl)acetimidoyl]-L-glutathione + H2O  (C 00001)

30. R11736 (Indole-3-acetaldoximeN-oxide+Glutathione<=>S-[(E)-N-Hydroxy(indol-3-yl)acetimidoyl]-L-glutathione+H2O) (008873)
   Indole-3-acetaldoxime N-oxide + Glutathione <-> S-[(E)-N-Hydroxy(indol-3-yl)acetimidoyl]-L-glutathione + H2O  (C 00001)

31. R06982 (Glutathione+Formaldehyde<=>S-(Hydroxymethyl)glutathione) (010311)
   Glutathione + Formaldehyde <-> S-(Hydroxymethyl)glutathione  (C 00001)
   Genes: PP_2174 or PP_4314

32. R09432 (alpha-[3-[(Hydroxymethyl)nitrosoamino]propyl]-3-pyridinemethanol<=>alpha-[3-(Nitrosoamino)propyl]-3-pyridinemethanol+Formaldehyde) (008949)
   alpha-[3-[(Hydroxymethyl)nitrosoamino]propyl]-3-pyridinemethanol <-> alpha-[3-(Nitrosoamino)propyl]-3-pyridinemethanol + Formaldehyde  (C 00001)

33. R09431 (4-[(Hydroxymethyl)nitrosoamino]-1-(3-pyridinyl)-1-butanone<=>4-(Nitrosoamino)-1-(3-pyridinyl)-1-butanone+Formaldehyde) (008962)
   4-[(Hydroxymethyl)nitrosoamino]-1-(3-pyridinyl)-1-butanone <-> 4-(Nitrosoamino)-1-(3-pyridinyl)-1-butanone + Formaldehyde  (C 00001)

34. R10302 (Formaldehyde+Mycothiol<=>S-(Hydroxymethyl)mycothiol) (009697)
   Mycothiol + Formaldehyde <-> S-(Hydroxymethyl)mycothiol  (C 00001)

35. R11576 ((10aS)-10,10a-Dihydrophenazine-1-carboxylate<=>5,10-Dihydrophenazine-1-carboxylate) (009810)
   (10aS)-10,10a-Dihydrophenazine-1-carboxylate <-> 5,10-Dihydrophenazine-1-carboxylate  (C 00001)

36. R11577 (5,10-Dihydrophenazine-1-carboxylate+Oxygen<=>Phenazine-1-carboxylate+Hydrogenperoxide) (009813)
   5,10-Dihydrophenazine-1-carboxylate + Oxygen <-> Phenazine-1-carboxylate + Hydrogen peroxide  (C 00001)

37. R12274 (8alpha-Hydroxygermacra-1(10),4,11(13)-trien-12-oate<=>8-epi-Inunolide+H2O) (003035)
   8alpha-Hydroxygermacra-1(10),4,11(13)-trien-12-oate <-> 8-epi-Inunolide + H2O  (C 00001)

38. R08289 (Aldoifosfamide<=>Isophosphoramidemustard+Acrolein) (002184)
   Aldoifosfamide <-> Acrolein + Isophosphoramide mustard  (C 00001)

39. R08279 (Aldophosphamide<=>Phosphoramidemustard+Acrolein) (002290)
   Aldophosphamide <-> Acrolein + Phosphoramide mustard  (C 00001)

40. R10245 (Iminoglycine+H2O<=>Glyoxylate+Ammonia) (009809)
   Iminoglycine + H2O <-> Glyoxylate + Ammonia  (C 00001)
   Genes: PP_4457

41. R09144 (TCEepoxide<=>Glyoxylate) (010532)
   TCE epoxide <-> Glyoxylate  (C 00001)

42. R10856 (5-Formyl-2-furoate+H2O<=>5-(Dihydroxymethyl)furan-2-carboxylate) (000664)
   5-Formyl-2-furoate + H2O <-> 5-(Dihydroxymethyl)furan-2-carboxylate  (C 00001)

43. R04701 (6-Hydroxyprotopine<=>Dihydrosanguinarine+2H2O) (002199)
   6-Hydroxyprotopine <-> Dihydrosanguinarine + 2 H2O  (C 00001)

44. R11574 ((5aS)-5,5a-Dihydrophenazine-1,6-dicarboxylate<=>5,10-Dihydrophenazine-1,6-dicarboxylate) (009816)
   (5aS)-5,5a-Dihydrophenazine-1,6-dicarboxylate <-> 5,10-Dihydrophenazine-1,6-dicarboxylate  (C 00001)

45. R11575 (5,10-Dihydrophenazine-1,6-dicarboxylate+Oxygen<=>Phenazine-1,6-dicarboxylicacid+Hydrogenperoxide) (009819)
   5,10-Dihydrophenazine-1,6-dicarboxylate + Oxygen <-> Phenazine-1,6-dicarboxylic acid + Hydrogen peroxide  (C 00001)

46. R11570 ((1R,6R)-1,4,5,5a,6,9-Hexahydrophenazine-1,6-dicarboxylate+Oxygen<=>(1R,10aS)-1,4,10,10a-Tetrahydrophenazine-1-carboxylate+Hydrogenperoxide+CO2) (009830)
   (1R,6R)-1,4,5,5a,6,9-Hexahydrophenazine-1,6-dicarboxylate + Oxygen <-> (1R,10aS)-1,4,10,10a-Tetrahydrophenazine-1-carboxylate + CO2 + Hydrogen peroxide  (C 00001)

47. R11571 ((1R,10aS)-1,4,10,10a-Tetrahydrophenazine-1-carboxylate<=>(1R)-1,4,5,10-Tetrahydrophenazine-1-carboxylate) (009832)
   (1R,10aS)-1,4,10,10a-Tetrahydrophenazine-1-carboxylate <-> (1R)-1,4,5,10-Tetrahydrophenazine-1-carboxylate  (C 00001)

48. R11572 ((1R)-1,4,5,10-Tetrahydrophenazine-1-carboxylate+Oxygen<=>5,10-Dihydrophenazine+Hydrogenperoxide+CO2) (009827)
   (1R)-1,4,5,10-Tetrahydrophenazine-1-carboxylate + Oxygen <-> 5,10-Dihydrophenazine + CO2 + Hydrogen peroxide  (C 00001)

49. R11573 (5,10-Dihydrophenazine+Oxygen<=>Phenazine+Hydrogenperoxide) (009829)
   5,10-Dihydrophenazine + Oxygen <-> Phenazine + Hydrogen peroxide  (C 00001)

50. R07198 (Liquiritigenin+[ReducedNADPH---hemoproteinreductase]+Oxygen<=>Licodione+[OxidizedNADPH---hemoproteinreductase]+H2O) (000689)
   Liquiritigenin + [Reduced NADPH---hemoprotein reductase] + Oxygen <-> Licodione + [Oxidized NADPH---hemoprotein reductase] + H2O  (C 00001)

51. R12268 (6alpha,8beta-Dihydroxygermacra-1(10),4,11(13)-trien-12-oate<=>Eupatolide+H2O) (003047)
   6alpha,8beta-Dihydroxygermacra-1(10),4,11(13)-trien-12-oate <-> Eupatolide + H2O  (C 00001)

52. R11709 (7-(Dihydroxymethyl)bacteriochlorophyllidec<=>Bacteriochlorophyllidee+H2O) (008991)
   7-(Dihydroxymethyl)bacteriochlorophyllide c <-> Bacteriochlorophyllide e + H2O  (C 00001)

53. R06064 (5-Hydroxyisourate+H++H2O<=>(S)-Allantoin+CO2) (005000)
   5-Hydroxyisourate + H+ + H2O <-> CO2 + (S)-Allantoin  (C 00001)

54. R06063 (5-Hydroxyisourate+H++H2O<=>(R)(-)-Allantoin+CO2) (005002)
   5-Hydroxyisourate + H+ + H2O <-> CO2 + (R)(-)-Allantoin  (C 00001)

55. R11176 (N-Methylmyosmine+H2O<=>Pseudooxynicotine) (007200)
   N-Methylmyosmine + H2O <-> Pseudooxynicotine  (C 00001)

56. R05887 (Deacetylipecoside<=>Demethylalangiside) (008784)
   Deacetylipecoside <-> Demethylalangiside  (C 00001)

57. R05889 (Deacetylisoipecoside<=>Demethylisoalangiside) (008779)
   Deacetylisoipecoside <-> Demethylisoalangiside  (C 00001)

58. R05455 (2-Succinylbenzoyl-CoA<=>Spirodilactone+CoA) (006163)
   2-Succinylbenzoyl-CoA <-> Spirodilactone + CoA  (C 00001)

59. R11100 (Dehydroalanine<=>2-Iminopropanoate) (007028)
   Dehydroalanine <-> 2-Iminopropanoate  (C 00001)
   Genes: PP_3144 or PP_0297

60. R05484 (2,4,5-Trichloro-2,5-cyclohexadiene-1-ol<=>2,5-Dichlorophenol+Hydrochloricacid) (006173)
   2,4,5-Trichloro-2,5-cyclohexadiene-1-ol <-> Hydrochloric acid + 2,5-Dichlorophenol  (C 00001)

61. R05483 (1,2,4-Trichlorobenzene+Hydrochloricacid<=>1,3,4,6-Tetrachloro-1,4-cyclohexadiene) (006171)
   1,2,4-Trichlorobenzene + Hydrochloric acid <-> 1,3,4,6-Tetrachloro-1,4-cyclohexadiene  (C 00001)

62. R04500 (2-Chloro-2,5-dihydro-5-oxofuran-2-acetate<=>cis-4-Carboxymethylenebut-2-en-4-olide+Hydrochloricacid) (009465)
   2-Chloro-2,5-dihydro-5-oxofuran-2-acetate <-> Hydrochloric acid + cis-4-Carboxymethylenebut-2-en-4-olide  (C 00001)

63. R10097 (2,4-Dichloro-2,5-dihydro-5-oxofuran-2-acetate<=>cis-2-Chloro-4-carboxymethylenebut-2-en-1,4-olide+Hydrochloricacid) (005905)
   2,4-Dichloro-2,5-dihydro-5-oxofuran-2-acetate <-> Hydrochloric acid + cis-2-Chloro-4-carboxymethylenebut-2-en-1,4-olide  (C 00001)

64. R04639 (7,8-Dihydroneopterin3'-triphosphate+H2O<=>2,5-Diamino-6-(5'-triphosphoryl-3',4'-trihydroxy-2'-oxopentyl)-amino-4-oxopyrimidine) (008591)
   7,8-Dihydroneopterin 3''-triphosphate + H2O <-> 2,5-Diamino-6-(5''-triphosphoryl-3'',4''-trihydroxy-2''-oxopentyl)-amino-4-oxopyrimidine  (C 00001)
   Genes: PP_1302 or PP_1038

65. R05048 (2,5-Diaminopyrimidinenucleosidetriphosphate<=>2,5-Diamino-6-(5'-triphosphoryl-3',4'-trihydroxy-2'-oxopentyl)-amino-4-oxopyrimidine) (003537)
   2,5-Diaminopyrimidine nucleoside triphosphate <-> 2,5-Diamino-6-(5''-triphosphoryl-3'',4''-trihydroxy-2''-oxopentyl)-amino-4-oxopyrimidine  (C 00001)
   Genes: PP_1302 or PP_1038

66. R05826 (16-Epivellosimine<=>Vellosimine) (009463)
   16-Epivellosimine <-> Vellosimine  (C 00001)

67. R03166 (Hydroxymethylbilane<=>UroporphyrinogenI+H2O) (009477)
   Hydroxymethylbilane <-> Uroporphyrinogen I + H2O  (C 00001)

68. R07009 ((1R,2S)-Naphthalene1,2-oxide<=>1-Naphthol) (001991)
   (1R,2S)-Naphthalene 1,2-oxide <-> 1-Naphthol  (C 00001)

69. R07010 ((1S,2R)-Naphthalene1,2-oxide<=>1-Naphthol) (002037)
   (1S,2R)-Naphthalene 1,2-oxide <-> 1-Naphthol  (C 00001)

70. R11695 (4'-O-Desmethylpapaveroxine<=>Narcotolinehemiacetal) (009015)
   4''-O-Desmethylpapaveroxine <-> Narcotoline hemiacetal  (C 00001)

71. R08837 (4,5-seco-Dopa<=>Betalamicacid+H2O) (003948)
   4,5-seco-Dopa <-> Betalamic acid + H2O  (C 00001)

72. R08818 (cyclo-Dopa-glucuronylglucoside+Betalamicacid<=>Amaranthin+H2O) (004101)
   Betalamic acid + cyclo-Dopa-glucuronylglucoside <-> Amaranthin + H2O  (C 00001)

73. R08820 (cyclo-Dopa5-O-glucoside+Betalamicacid<=>Betanin+H2O) (004114)
   cyclo-Dopa 5-O-glucoside + Betalamic acid <-> Betanin + H2O  (C 00001)

74. R08835 (Dopamine+Betalamicacid<=>Miraxanthin-V+H2O) (003944)
   Dopamine + Betalamic acid <-> Miraxanthin-V + H2O  (C 00001)

75. R08827 (3,4-Dihydroxy-L-phenylalanine+Betalamicacid<=>Dopaxanthin+H2O) (004086)
   3,4-Dihydroxy-L-phenylalanine + Betalamic acid <-> Dopaxanthin + H2O  (C 00001)

76. R08831 (3-Methoxytyramine+Betalamicacid<=>3-Methoxytyramine-betaxanthin+H2O) (004088)
   3-Methoxytyramine + Betalamic acid <-> 3-Methoxytyramine-betaxanthin + H2O  (C 00001)

77. R08825 (L-Tyrosine+Betalamicacid<=>PortulacaxanthinII+H2O) (004082)
   L-Tyrosine + Betalamic acid <-> Portulacaxanthin II + H2O  (C 00001)

78. R08834 (2-Descarboxy-cyclo-dopa+Betalamicacid<=>2-Descarboxy-betanidin+H2O) (004091)
   2-Descarboxy-cyclo-dopa + Betalamic acid <-> 2-Descarboxy-betanidin + H2O  (C 00001)

79. R12140 ((9Z,15Z)-(13S)-12,13-Epoxyoctadeca-9,11,15-trienoicacid+H2O<=>9-Hydroxy-12-oxo-10(E),15(Z)-octadecadienoicacid) (003719)
   (9Z,15Z)-(13S)-12,13-Epoxyoctadeca-9,11,15-trienoic acid + H2O <-> 9-Hydroxy-12-oxo-10(E),15(Z)-octadecadienoic acid  (C 00001)

80. R11691 ((13S,14R)-1,8-Dihydroxy-13-O-acetyl-N-methylcanadine<=>4'-O-Desmethyl-3-O-acetylpapaveroxine+H+) (009037)
   (13S,14R)-1,8-Dihydroxy-13-O-acetyl-N-methylcanadine <-> 4''-O-Desmethyl-3-O-acetylpapaveroxine + H+  (C 00001)

81. R08020 (44-Hydroxylamino-2,6-dinitrotoluene+Oxygen<=>22,2',6,6'-Tetranitro-4,4'-azoxytoluene+4H2O) (009286)
   4 4-Hydroxylamino-2,6-dinitrotoluene + Oxygen <-> 2 2,2'',6,6''-Tetranitro-4,4''-azoxytoluene + 4 H2O  (C 00001)

82. R06830 (2-Aminomalonatesemialdehyde<=>Aminoacetaldehyde+CO2) (005918)
   2-Aminomalonate semialdehyde <-> Aminoacetaldehyde + CO2  (C 00001)
   Genes: PP_4862 or PP_2989

83. R10078 (Abieta-7,13-dien-18,18-diol<=>Abietal+H2O) (005939)
   Abieta-7,13-dien-18,18-diol <-> Abietal + H2O  (C 00001)

84. R09142 (TCEepoxide<=>CO) (010530)
   TCE epoxide <-> CO  (C 00001)

85. R09143 (TCEepoxide<=>Dichloroacetate) (010531)
   TCE epoxide <-> Dichloroacetate  (C 00001)

86. R09145 (TCEepoxide<=>Formate) (010533)
   TCE epoxide <-> Formate  (C 00001)

87. R10082 (L-Hydroxyarginine<=>Guanidine+(S)-1-Pyrroline-5-carboxylate+H2O) (005936)
   L-Hydroxyarginine <-> Guanidine + (S)-1-Pyrroline-5-carboxylate + H2O  (C 00001)

88. R05041 (Bathorhodopsin<=>Lumirhodopsin) (003538)
   Bathorhodopsin <-> Lumirhodopsin  (C 00001)

89. R06194 (Lumirhodopsin<=>Metarhodopsin) (004366)
   Lumirhodopsin <-> Metarhodopsin  (C 00001)

90. R09149 (Trichloroethanol<=>Chloral) (010528)
   Trichloroethanol <-> Chloral  (C 00001)

91. R11017 (Iminoarginine+H2O<=>5-Guanidino-2-oxopentanoate+Ammonia) (007900)
   Iminoarginine + H2O <-> 5-Guanidino-2-oxopentanoate + Ammonia  (C 00001)
   Genes: PP_2246

92. R10030 ((E)-2-Methylbutanaloxime<=>(Z)-2-Methylbutanaloxime) (005737)
   (E)-2-Methylbutanal oxime <-> (Z)-2-Methylbutanal oxime  (C 00001)

93. R07947 (2,6-Dihydroxypseudooxynicotine<=>2,6-Dihydroxy-N-methylmyosmine+H2O) (006827)
   2,6-Dihydroxypseudooxynicotine <-> 2,6-Dihydroxy-N-methylmyosmine + H2O  (C 00001)

94. R07948 (22,3,6-Trihydroxypyridine+2Oxygen<=>Bluepigment+2Hydrogenperoxide) (006838)
   2 2,3,6-Trihydroxypyridine + 2 Oxygen <-> Blue pigment + 2 Hydrogen peroxide  (C 00001)

95. R07012 ((1S,2R)-Naphthalene1,2-oxide<=>2-Naphthol) (002006)
   (1S,2R)-Naphthalene 1,2-oxide <-> 2-Naphthol  (C 00001)

96. R07011 ((1R,2S)-Naphthalene1,2-oxide<=>2-Naphthol) (002036)
   (1R,2S)-Naphthalene 1,2-oxide <-> 2-Naphthol  (C 00001)

97. R06650 (Tetrangomycin<=>Tetrangulol+H2O) (006860)
   Tetrangomycin <-> Tetrangulol + H2O  (C 00001)

98. R10022 (5-Oxo-1,2-campholide<=>[(1R)-2,2,3-Trimethyl-5-oxocyclopent-3-enyl]acetate) (005768)
   5-Oxo-1,2-campholide <-> [(1R)-2,2,3-Trimethyl-5-oxocyclopent-3-enyl]acetate  (C 00001)

99. R12335 (1-Carboxybiuret<=>Biuret+CO2) (007947)
   1-Carboxybiuret <-> CO2 + Biuret  (C 00001)

100. R07408 (4-Aminobutyraldehyde<=>1-Pyrroline+H2O) (004696)
   4-Aminobutyraldehyde <-> 1-Pyrroline + H2O  (C 00001)
   Genes: PP_2782

101. R12185 (Ammonia+HCO3-<=>Carbamate+H2O) (003364)
   Ammonia + HCO3- <-> Carbamate + H2O  (C 00001)

102. R07316 (Carbamate<=>Ammonia+CO2) (005575)
   Carbamate <-> Ammonia + CO2  (C 00001)

103. R10018 (Papaveroxine<=>Narcotinehemiacetal) (005776)
   Papaveroxine <-> Narcotine hemiacetal  (C 00001)

104. R10013 ((2R,3R)-3-Methylglutamyl-5-semialdehyde-N6-lysine<=>L-Pyrrolysine+H2O) (005792)
   (2R,3R)-3-Methylglutamyl-5-semialdehyde-N6-lysine <-> L-Pyrrolysine + H2O  (C 00001)

105. R10792 (3alpha-Hydroxy-3,5-dihydromonacolinLacid<=>MonacolinLacid+H2O) (001192)
   3alpha-Hydroxy-3,5-dihydromonacolin L acid <-> Monacolin L acid + H2O  (C 00001)

106. R07406 (2-Amino-3-oxo-4-phosphonooxybutyrate<=>3-Amino-2-oxopropylphosphate+CO2) (004698)
   2-Amino-3-oxo-4-phosphonooxybutyrate <-> CO2 + 3-Amino-2-oxopropyl phosphate  (C 00001)

107. R09981 ((Z)-3-Ureidoacrylateperacid+NADH+H+<=>Ureidoacrylate+NAD++H2O) (005547)
   (Z)-3-Ureidoacrylate peracid + H+ + NADH <-> Ureidoacrylate + NAD+ + H2O  (C 00001)

108. R09274 (4-Carboxy-2-hydroxy-6-methoxy-6-oxohexa-2,4-dienoate<=>2-Pyrone-4,6-dicarboxylate+Methanol) (009905)
   4-Carboxy-2-hydroxy-6-methoxy-6-oxohexa-2,4-dienoate <-> 2-Pyrone-4,6-dicarboxylate + Methanol  (C 00001)

109. R11034 (dTDP-2,6-dideoxy-D-glycero-hex-2-enos-4-ulose<=>dTDP-3,4-dioxo-2,6-dideoxy-D-glucose) (007981)
   dTDP-2,6-dideoxy-D-glycero-hex-2-enos-4-ulose <-> dTDP-3,4-dioxo-2,6-dideoxy-D-glucose  (C 00001)

110. R08637 (2-Aminobut-2-enoate+H2O<=>2-Oxobutanoate+Ammonia) (005555)
   2-Aminobut-2-enoate + H2O <-> Ammonia + 2-Oxobutanoate  (C 00001)

111. R11098 (2-Iminobutanoate+H2O<=>2-Oxobutanoate+Ammonia) (007462)
   2-Iminobutanoate + H2O <-> Ammonia + 2-Oxobutanoate  (C 00001)
   Genes: PP_3191

112. R04578 (1,6,6-Trimethyl-2,7-dioxabicyclo[3.2.2]nonan-3-one<=>4,5-Dihydro-5,5-dimethyl-4-(3-oxobutyl)furan-2(3H)-one) (008827)
   1,6,6-Trimethyl-2,7-dioxabicyclo[3.2.2]nonan-3-one <-> 4,5-Dihydro-5,5-dimethyl-4-(3-oxobutyl)furan-2(3H)-one  (C 00001)

113. R11523 ([Sulfur-carrierprotein]-Gly-NH-CH2-C(O)-S-L-cysteine<=>[Sulfur-carrierprotein]-Gly-Gly-L-Cys) (009966)
   [Sulfur-carrier protein]-Gly-NH-CH2-C(O)-S-L-cysteine <-> [Sulfur-carrier protein]-Gly-Gly-L-Cys  (C 00001)

114. R11148 (AurachinB+H2O<=>3,4-Dihydroxy-2-methy-4-[(2E,6E)-farnesyl]-3,4-dihydroquinoline1-oxide) (007323)
   Aurachin B + H2O <-> 3,4-Dihydroxy-2-methy-4-[(2E,6E)-farnesyl]-3,4-dihydroquinoline 1-oxide  (C 00001)

115. R12091 (Dihydrochanoclavine-Ialdehyde+H+<=>6,8-Dimethyl-6,7-didehydroergoline+H2O) (004074)
   Dihydrochanoclavine-I aldehyde + H+ <-> 6,8-Dimethyl-6,7-didehydroergoline + H2O  (C 00001)

116. R11228 (Epoxypheophorbidea+H2O<=>Redchlorophyllcatabolite) (006496)
   Epoxypheophorbide a + H2O <-> Red chlorophyll catabolite  (C 00001)

117. R12094 (Chanoclavine-Ialdehyde+H+<=>6,8-Dimethyl-6,7,8,9-tetradehydroergoline+H2O) (004087)
   Chanoclavine-I aldehyde + H+ <-> 6,8-Dimethyl-6,7,8,9-tetradehydroergoline + H2O  (C 00001)

118. R11101 (2-Aminobut-2-enoate<=>2-Iminobutanoate) (007113)
   2-Aminobut-2-enoate <-> 2-Iminobutanoate  (C 00001)
   Genes: PP_3191

119. R10041 ((E)-Phenylacetaldoxime<=>(Z)-Phenylacetaldehydeoxime) (006017)
   (E)-Phenylacetaldoxime <-> (Z)-Phenylacetaldehyde oxime  (C 00001)

120. R10034 ((E)-2-Methylpropanaloxime<=>(Z)-2-Methylpropanaloxime) (006033)
   (E)-2-Methylpropanal oxime <-> (Z)-2-Methylpropanal oxime  (C 00001)

121. R08833 (Dopaminequinone<=>2-Descarboxy-cyclo-dopa) (004090)
   Dopamine quinone <-> 2-Descarboxy-cyclo-dopa  (C 00001)

122. R03758 (Aminoacetone+CO2<=>L-2-Amino-3-oxobutanoicacid) (000169)
   Aminoacetone + CO2 <-> L-2-Amino-3-oxobutanoic acid  (C 00001)

123. R05844 (Strictosidineaglycone<=>Dialdehyde) (009318)
   Strictosidine aglycone <-> Dialdehyde  (C 00001)

124. R05845 (Dialdehyde+H+<=>4,21-Dehydrocorynantheinealdehyde+H2O) (009313)
   Dialdehyde + H+ <-> 4,21-Dehydrocorynantheine aldehyde + H2O  (C 00001)

125. R05824 (4,21-Dehydrocorynantheinealdehyde<=>4,21-Dehydrogeissoschizine) (009457)
   4,21-Dehydrocorynantheine aldehyde <-> 4,21-Dehydrogeissoschizine  (C 00001)

126. R05846 (4,21-Dehydrogeissoschizine<=>Cathenamine) (009315)
   4,21-Dehydrogeissoschizine <-> Cathenamine  (C 00001)

127. R09392 ((4R)-7-Hydroxy-4-isopropenyl-7-methyl-2-oxo-oxepanone<=>(3R)-3-Isopropenyl-6-oxoheptanoate) (009112)
   (4R)-7-Hydroxy-4-isopropenyl-7-methyl-2-oxo-oxepanone <-> (3R)-3-Isopropenyl-6-oxoheptanoate  (C 00001)

128. R09391 ((4S)-7-Hydroxy-4-isopropenyl-7-methyl-2-oxo-oxepanone<=>(3S)-3-Isopropenyl-6-oxoheptanoate) (009110)
   (4S)-7-Hydroxy-4-isopropenyl-7-methyl-2-oxo-oxepanone <-> (3S)-3-Isopropenyl-6-oxoheptanoate  (C 00001)

129. R05098 (6-Hydroxyhexan-6-olide<=>Adipatesemialdehyde) (002993)
   6-Hydroxyhexan-6-olide <-> Adipate semialdehyde  (C 00001)

130. R12132 (6alpha-Hydroxygermacra-1(10),4,11(13)-trien-12-oate<=>Costunolide+H2O) (003863)
   6alpha-Hydroxygermacra-1(10),4,11(13)-trien-12-oate <-> Costunolide + H2O  (C 00001)

131. R08763 (26-Iminocyclohexa-2,4-dienone+Acceptor<=>2-Aminophenoxazin-3-one+Reducedacceptor) (004859)
   Acceptor + 2 6-Iminocyclohexa-2,4-dienone <-> Reduced acceptor + 2-Aminophenoxazin-3-one  (C 00001)

132. R11865 (2-(Hydroxysulfanyl)hercynine+Reducedacceptor<=>Ergothioneine+Acceptor+H2O) (002757)
   2-(Hydroxysulfanyl)hercynine + Reduced acceptor <-> Ergothioneine + Acceptor + H2O  (C 00001)